Ubiquinone and other terpenoid-quinone biosynthesis in Synechococcus sp. RCC307
Subsystem of KBase model GCF_000063525.1, a genome-scale metabolic model of Synechococcus sp. RCC307. It holds 15 reactions and 11 genes.
The model file names no subsystems; reactions are grouped by the subsystem or pathway that their identifiers have in BiGG, VMH, KEGG or MetaCyc, so a group may be only a fragment of its pathway.

reaction | equation | compartment | EC | gene rule | PMID
solanesyl-diphosphate:4-hydroxybenzoate nonaprenyltransferase | 4-Hydroxybenzoate + Solanesyl diphosphate <-> PPi + H+ + Nonaprenyl-4-hydroxybenzoate | cytosol | 2.5.1.39 | SYNRCC307_RS03275 | -
L-Tyrosine:2-oxoglutarate aminotransferase | 2-Oxoglutarate + L-Tyrosine <-> L-Glutamate + p-hydroxyphenylpyruvate | cytosol | 2.6.1.1, 2.6.1.5, 2.6.1.57 | (SYNRCC307_RS06960 and SYNRCC307_RS03120) or SYNRCC307_RS10695 | -
all-trans-octaprenyl-diphosphate:4-hydroxybenzoate 3-octaprenyltransferase | 4-Hydroxybenzoate + Farnesylfarnesylgeraniol -> PPi + H+ + 3-Octaprenyl-4-hydroxybenzoate | cytosol | 2.5.1.-, 2.5.1.39 | SYNRCC307_RS03275 | -
3-octaprenyl-4-hydroxybenzoate carboxy-lyase | H+ + 3-Octaprenyl-4-hydroxybenzoate -> CO2 + 2-Octaprenylphenol | cytosol | 4.1.1.- | SYNRCC307_RS05455 or SYNRCC307_RS07060 | -
Chorismate hydroxymutase | Chorismate <-> Isochorismate | cytosol | 5.4.4.2, 5.4.99.6 | SYNRCC307_RS10735 | -
2-succinyl-5-enolpyruvyl-6-hydroxy-3-cyclohexene-1-carboxylate synthase | 2-Oxoglutarate + H+ + Isochorismate -> CO2 + 2-Succinyl-5-enolpyruvyl-6-hydroxy-3-cyclohexene-1-carboxylate | cytosol | 2.2.1.9 | SYNRCC307_RS05385 | -
2-succinyl-6-hydroxy-2,4-cyclohexadiene-1-carboxylate synthase | 2-Succinyl-5-enolpyruvyl-6-hydroxy-3-cyclohexene-1-carboxylate -> Pyruvate + SHCHC | cytosol | 4.2.99.20 | - | -
(1R,6R)-6-hydroxy-2-succinylcyclohexa-2,4-diene-1-carboxylate hydrolyase (2-succinylbenzoate-forming) | SHCHC -> H2O + Succinylbenzoate | cytosol | 4.2.1.113 | SYNRCC307_RS10745 | -
O-Succinylbenzoate:CoA ligase (AMP-forming) | ATP + CoA + Succinylbenzoate -> PPi + AMP + H+ + Succinylbenzoyl-CoA | cytosol | 6.2.1.26 | SYNRCC307_RS10750 | -
O-Succinylbenzoyl-CoA 1,4-dihydroxy-2-naphthoate-lyase | Succinylbenzoyl-CoA -> CoA + 1-4-Dihydroxy-2-naphthoate | cytosol | 4.1.3.36 | SYNRCC307_RS05390 | -
4-(2-carboxyphenyl)-4-oxobutanoyl-CoA dehydratase (cyclizing) | H+ + Succinylbenzoyl-CoA -> H2O + 1,4-Dihydroxy-2-naphthoyl-CoA | cytosol | 4.1.3.36 | SYNRCC307_RS05390 | -
rxn03397_c0 | S-Adenosyl-L-methionine + 2-Octaprenyl-6-methoxy-1,4-benzoquinone -> S-Adenosyl-homocysteine + H+ + 2-Octaprenyl-3-methyl-6-methoxy-1,4-benzoquinone | cytosol | 2.1.1.201 | - | -
2-Octaprenyl-3-methyl-6-methoxy-1,4-benzoquinone ,NADPH2:oxygen oxidoreductase | NADPH + O2 + H+ + 2-Octaprenyl-3-methyl-6-methoxy-1,4-benzoquinone -> H2O + NADP + 2-Octaprenyl-3-methyl-5-hydroxy-6-methoxy-1,4-benzoquinone | cytosol | 1.14.13.- | - | -
3-demethylubiquinone-9 3-o-methyltransferase | S-Adenosyl-L-methionine + 2-Octaprenyl-3-methyl-5-hydroxy-6-methoxy-1,4-benzoquinone -> S-Adenosyl-homocysteine + H+ + Ubiquinone-8 | cytosol | 2.1.1.64 | - | -
S-adenosyl-L-methionine:3-(all-trans-octaprenyl)benzene-1,2-diol 2-O-methyltransferase | S-Adenosyl-L-methionine + 2-Octaprenyl-6-hydroxyphenol -> S-Adenosyl-homocysteine + H+ + 2-Octaprenyl-6-methoxyphenol | cytosol | 2.1.1.222 | - | -

Genes: SYNRCC307_RS05390, SYNRCC307_RS03275, SYNRCC307_RS06960, SYNRCC307_RS03120, SYNRCC307_RS10695, SYNRCC307_RS05455, SYNRCC307_RS07060, SYNRCC307_RS05385, SYNRCC307_RS10750, SYNRCC307_RS10735, SYNRCC307_RS10745